Pathway: Nucleotide metabolism - Pseudohalocynthiibacter aestuariivivens
KEGG pathway paed01232
Organism: Pseudohalocynthiibacter aestuariivivens (Prokaryotes > Bacteria > Alphaproteobacteria > Pseudohalocynthiibacter)
Projected from a reference pathway through KEGG orthologs, so not all of it need apply to this organism.
Class: Pathway map

## Guanine ribonucleotide biosynthesis, IMP => GDP,GTP (module M00050, complete in this genome)
1. IMP => Xanthosine 5'-phosphate. IMP + NAD+ + H2O <=> Xanthosine 5'-phosphate + NADH + H+ (R01130, EC 1.1.1.205). Catalysed by IMP dehydrogenase: guaB (G5B38_01695).
2. Xanthosine 5'-phosphate => GMP. ATP + Xanthosine 5'-phosphate + Ammonia <=> AMP + Diphosphate + GMP (R01230, EC 6.3.5.2). Catalysed by GMP synthase (glutamine-hydrolysing): guaA (G5B38_01985), G5B38_13000. Alternatively: ATP + Xanthosine 5'-phosphate + L-Glutamine + H2O <=> AMP + Diphosphate + GMP + L-Glutamate (R01231, EC 6.3.5.2). Catalysed by GMP synthase (glutamine-hydrolysing): guaA, G5B38_13000.
3. GMP <=> GDP. ATP + GMP <=> ADP + GDP (R00332, EC 2.7.4.8). Catalysed by guanylate kinase: gmk (G5B38_02600).
4. GDP <=> GTP. ATP + GDP <=> ADP + GTP (R00330, EC 2.7.4.6). Catalysed by nucleoside-diphosphate kinase: ndk (G5B38_01645).

## Pyrimidine ribonucleotide biosynthesis, UMP => UDP/UTP,CDP/CTP (module M00052, complete in this genome)
1. UMP <=> UDP. ATP + UMP <=> ADP + UDP (R00158, EC 2.7.4.22). Catalysed by uridylate kinase: G5B38_01770.
2. UDP <=> UTP. ATP + UDP <=> ADP + UTP (R00156, EC 2.7.4.6). Catalysed by nucleoside-diphosphate kinase: ndk.
3. UTP => CTP. ATP + UTP + Ammonia <=> ADP + Orthophosphate + CTP (R00571, EC 6.3.4.2). Catalysed by CTP synthase: G5B38_17865. Alternatively: ATP + UTP + L-Glutamine + H2O <=> ADP + Orthophosphate + CTP + L-Glutamate (R00573, EC 6.3.4.2). Catalysed by CTP synthase: G5B38_17865.
4. CTP <=> CDP. ATP + CDP <=> ADP + CTP (R00570, EC 2.7.4.6). Catalysed by nucleoside-diphosphate kinase: ndk.

## Adenine ribonucleotide degradation, AMP => Urate (module M00958, complete in this genome)
1. AMP => IMP. Reaction R00181. No gene is listed for this step.
2. IMP => Inosine. IMP + H2O <=> Inosine + Orthophosphate (R01126, EC 3.1.3.5). Catalysed by 5'/3'-nucleotidase: surE (G5B38_02845); 5'-nucleotidase / UDP-sugar diphosphatase: G5B38_05980.
3. From the substrate of step 1: AMP => Adenosine. AMP + H2O <=> Adenosine + Orthophosphate (R00183, EC 3.1.3.5). Catalysed by 5'/3'-nucleotidase: surE; 5'-nucleotidase / UDP-sugar diphosphatase: G5B38_05980.
4. Adenosine => Inosine. Adenosine + H2O <=> Inosine + Ammonia (R01560, EC 3.5.4.4). Catalysed by purine-nucleoside/S-methyl-5'-thioadenosine phosphorylase / adenosine deaminase: pgeF (G5B38_10350).
5. Inosine <=> Hypoxanthine. Inosine + Orthophosphate <=> Hypoxanthine + alpha-D-Ribose 1-phosphate (R01863, EC 2.4.2.1). Catalysed by purine-nucleoside phosphorylase: deoD (G5B38_14115); purine-nucleoside/S-methyl-5'-thioadenosine phosphorylase / adenosine deaminase: pgeF.
6. Hypoxanthine => Xanthine. Hypoxanthine + NAD+ + H2O <=> Xanthine + NADH + H+ (R01768, EC 1.17.1.4). Catalysed by xanthine dehydrogenase small subunit: xdhA (G5B38_04835); xanthine dehydrogenase large subunit: G5B38_04840.
7. Xanthine => Urate. Xanthine + NAD+ + H2O <=> Urate + NADH + H+ (R02103, EC 1.17.1.4). Catalysed by xanthine dehydrogenase small subunit: xdhA; xanthine dehydrogenase large subunit: G5B38_04840.

## Adenine ribonucleotide biosynthesis, IMP => ADP,ATP (module M00049, complete in this genome)
1. IMP => N6-(1,2-Dicarboxyethyl)-AMP. GTP + IMP + L-Aspartate <=> GDP + Orthophosphate + N6-(1,2-Dicarboxyethyl)-AMP (R01135, EC 6.3.4.4). Catalysed by adenylosuccinate synthase: G5B38_17880.
2. N6-(1,2-Dicarboxyethyl)-AMP => AMP. N6-(1,2-Dicarboxyethyl)-AMP <=> Fumarate + AMP (R01083, EC 4.3.2.2). Catalysed by adenylosuccinate lyase: G5B38_07235.
3. AMP <=> ADP. ATP + AMP <=> 2 ADP (R00127, EC 2.7.4.3). Catalysed by adenylate kinase: G5B38_16775.
4. ADP <=> ATP. ATP + NDP <=> ADP + Nucleoside triphosphate (R00331, EC 2.7.4.6). Catalysed by nucleoside-diphosphate kinase: ndk.

## Guanine ribonucleotide degradation, GMP => Urate (module M00959, complete in this genome)
1. GMP => Guanosine. GMP + H2O <=> Guanosine + Orthophosphate (R01227, EC 3.1.3.5). Catalysed by 5'/3'-nucleotidase: surE; 5'-nucleotidase / UDP-sugar diphosphatase: G5B38_05980.
2. Guanosine <=> Guanine. Guanosine + Orthophosphate <=> Guanine + alpha-D-Ribose 1-phosphate (R02147, EC 2.4.2.1). Catalysed by purine-nucleoside phosphorylase: deoD; purine-nucleoside/S-methyl-5'-thioadenosine phosphorylase / adenosine deaminase: pgeF.
3. Guanine => Xanthine. Guanine + H2O <=> Xanthine + Ammonia (R01676, EC 3.5.4.3). Catalysed by guanine deaminase: guaD (G5B38_04275).
4. Xanthine => Urate. Reaction R02103 (xdhA, G5B38_04840), as in step 7 of module M00958.

## Deoxyribonucleotide biosynthesis, ADP/GDP/CDP/UDP => dATP/dGTP/dCTP/dUTP (module M00053, partly present)
1. ADP => dADP. dADP + Thioredoxin disulfide + H2O <=> Thioredoxin + ADP (R02017, EC 1.17.4.1). Catalysed by ribonucleoside-diphosphate reductase alpha chain: G5B38_00850, G5B38_04795.
2. dADP <=> dATP. ATP + dADP <=> ADP + dATP (R01137, EC 2.7.4.6). Catalysed by nucleoside-diphosphate kinase: ndk.
3. New starting compound: GDP => dGDP. dGDP + Thioredoxin disulfide + H2O <=> GDP + Thioredoxin (R02019, EC 1.17.4.1). Catalysed by ribonucleoside-diphosphate reductase alpha chain: G5B38_00850, G5B38_04795.
4. dGDP <=> dGTP. ATP + dGDP <=> ADP + dGTP (R01857, EC 2.7.4.6). Catalysed by nucleoside-diphosphate kinase: ndk.
5. New starting compound: CDP => dCDP. dCDP + Thioredoxin disulfide + H2O <=> Thioredoxin + CDP (R02024, EC 1.17.4.1). Catalysed by ribonucleoside-diphosphate reductase alpha chain: G5B38_00850, G5B38_04795.
6. dCDP <=> dCTP. ATP + dCDP <=> ADP + dCTP (R02326, EC 2.7.4.6). Catalysed by nucleoside-diphosphate kinase: ndk.
7. New starting compound: UDP <=> dUDP. dUDP + Thioredoxin disulfide + H2O <=> Thioredoxin + UDP (R02018, EC 1.17.4.1). Catalysed by ribonucleoside-diphosphate reductase alpha chain: G5B38_00850, G5B38_04795.
8. dUDP <=> dUTP. ATP + dUDP <=> ADP + dUTP (R02331, EC 2.7.4.6). Catalysed by nucleoside-diphosphate kinase: ndk.

## Pyrimidine deoxyribonucleotide biosynthesis, UDP => dTTP (module M00938, partly present)
1. UDP <=> dUDP. Reaction R02018 (G5B38_00850, G5B38_04795), as in step 7 of module M00053.
2. dUDP <=> dUTP. Reaction R02331 (ndk), as in step 8 of module M00053.
3. dUTP => dUMP. dUTP + H2O <=> dUMP + Diphosphate (R02100, EC 3.6.1.23). Catalysed by dUTP diphosphatase: dut (G5B38_13300).
4. dUMP => dTMP. dUMP + 5,10-Methylenetetrahydrofolate <=> Dihydrofolate + dTMP (R02101, EC 2.1.1.45). Catalysed by thymidylate synthase: G5B38_06175.
5. dTMP => dTDP. ATP + dTMP <=> ADP + dTDP (R02094, EC 2.7.4.9). Catalysed by dTMP kinase: G5B38_04615.
6. dTDP <=> dTTP. ATP + dTDP <=> ADP + dTTP (R02093, EC 2.7.4.6). Catalysed by nucleoside-diphosphate kinase: ndk.

## Further reactions
  AMP => Adenine. AMP + H2O <=> Adenine + D-Ribose 5-phosphate (R00182, EC 3.2.2.4). Catalysed by AMP nucleosidase: G5B38_12170.
  Adenine <=> AMP. AMP + Diphosphate <=> Adenine + 5-Phospho-alpha-D-ribose 1-diphosphate (R00190, EC 2.4.2.7). Catalysed by adenine phosphoribosyltransferase: G5B38_05970, G5B38_20660.
  Adenine => Hypoxanthine. Adenine + H2O <=> Hypoxanthine + Ammonia (R01244, EC 3.5.4.2). Catalysed by adenine deaminase: ade (G5B38_03690).
  Hypoxanthine => IMP. IMP + Diphosphate <=> Hypoxanthine + 5-Phospho-alpha-D-ribose 1-diphosphate (R01132, EC 2.4.2.8). Catalysed by hypoxanthine phosphoribosyltransferase: hpt (G5B38_02100).
  dGTP => Deoxyguanosine. dGTP + H2O <=> Deoxyguanosine + Triphosphate (R01856, EC 3.1.5.1). Catalysed by dGTPase: G5B38_03820.
  dGMP => Deoxyguanosine. dGMP + H2O <=> Deoxyguanosine + Orthophosphate (R01968, EC 3.1.3.5, 3.1.3.89). Catalysed by 5'/3'-nucleotidase: surE; 5'-nucleotidase: G5B38_11965; 5'-nucleotidase / UDP-sugar diphosphatase: G5B38_05980.
  Deoxyguanosine <=> Guanine. Deoxyguanosine + Orthophosphate <=> Guanine + 2-Deoxy-D-ribose 1-phosphate (R01969, EC 2.4.2.1). Catalysed by purine-nucleoside phosphorylase: deoD.
  Guanine => GMP. GMP + Diphosphate <=> Guanine + 5-Phospho-alpha-D-ribose 1-diphosphate (R01229, EC 2.4.2.22, 2.4.2.8). Catalysed by hypoxanthine phosphoribosyltransferase: hpt; xanthine phosphoribosyltransferase: gpt (G5B38_00815).
  dGMP <=> dGDP. ATP + dGMP <=> ADP + dGDP (R02090, EC 2.7.4.8). Catalysed by guanylate kinase: gmk.
  Cytosine => Uracil. Cytosine + H2O <=> Uracil + Ammonia (R00974, EC 3.5.4.1). Catalysed by cytosine/creatinine deaminase: G5B38_03315.
  Uracil => UMP. UMP + Diphosphate <=> Uracil + 5-Phospho-alpha-D-ribose 1-diphosphate (R00966, EC 2.4.2.9). Catalysed by uracil phosphoribosyltransferase: upp (G5B38_06105).
  UMP => Uridine. UMP + H2O <=> Uridine + Orthophosphate (R00963, EC 3.1.3.5). Catalysed by 5'/3'-nucleotidase: surE; 5'-nucleotidase / UDP-sugar diphosphatase: G5B38_05980.
  CMP => Cytidine. CMP + H2O <=> Cytidine + Orthophosphate (R00511, EC 3.1.3.5). Catalysed by 5'/3'-nucleotidase: surE; 5'-nucleotidase / UDP-sugar diphosphatase: G5B38_05980.
  CMP <=> CDP. ATP + CMP <=> ADP + CDP (R00512, EC 2.7.4.25). Catalysed by CMP/dCMP kinase: G5B38_14055.
  Cytidine => Uridine. Cytidine + H2O <=> Uridine + Ammonia (R01878, EC 3.5.4.5). Catalysed by cytidine deaminase: G5B38_06120.
  dUMP => dUDP. ATP + dUMP <=> ADP + dUDP (R02098, EC 2.7.4.9). Catalysed by dTMP kinase: G5B38_04615.
  dUMP => Deoxyuridine. dUMP + H2O <=> Deoxyuridine + Orthophosphate (R02102, EC 3.1.3.5, 3.1.3.89). Catalysed by 5'/3'-nucleotidase: surE; 5'-nucleotidase: G5B38_11965; 5'-nucleotidase / UDP-sugar diphosphatase: G5B38_05980.
  Deoxyuridine => dUMP. ATP + Deoxyuridine <=> ADP + dUMP (R02099, EC 2.7.1.21). Catalysed by thymidine kinase: G5B38_10300.
  dCMP => Deoxycytidine. dCMP + H2O <=> Deoxycytidine + Orthophosphate (R01664, EC 3.1.3.5, 3.1.3.89). Catalysed by 5'/3'-nucleotidase: surE; 5'-nucleotidase: G5B38_11965; 5'-nucleotidase / UDP-sugar diphosphatase: G5B38_05980.
  dCMP <=> dCDP. ATP + dCMP <=> ADP + dCDP (R01665, EC 2.7.4.25). Catalysed by CMP/dCMP kinase: G5B38_14055.
  Deoxycytidine => Deoxyuridine. Deoxycytidine + H2O <=> Deoxyuridine + Ammonia (R02485, EC 3.5.4.5). Catalysed by cytidine deaminase: G5B38_06120.
  dCTP => dUTP. dCTP + H2O <=> dUTP + Ammonia (R02325, EC 3.5.4.13). Catalysed by dCTP deaminase: G5B38_03780.
  dTMP => Thymidine. dTMP + H2O <=> Thymidine + Orthophosphate (R01569, EC 3.1.3.5, 3.1.3.89). Catalysed by 5'/3'-nucleotidase: surE; 5'-nucleotidase: G5B38_11965; 5'-nucleotidase / UDP-sugar diphosphatase: G5B38_05980.
  Thymidine => dTMP. ATP + Thymidine <=> ADP + dTMP (R01567, EC 2.7.1.21). Catalysed by thymidine kinase: G5B38_10300.
  Thymidine <=> Thymine. Thymidine + Orthophosphate <=> Thymine + 2-Deoxy-D-ribose 1-phosphate (R01570, EC 2.4.2.4). Catalysed by thymidine phosphorylase: G5B38_06115.
  dTTP => dTMP. dTTP + H2O <=> dTMP + Diphosphate (R11323, EC 3.6.1.9, 3.6.1.-). Catalysed by nucleoside triphosphate diphosphatase: mazG (G5B38_00650); nucleoside triphosphate pyrophosphatase: maf (G5B38_05605), G5B38_11840.
  Adenosine <=> Adenine. Adenosine + Orthophosphate <=> Adenine + alpha-D-Ribose 1-phosphate (R01561, EC 2.4.2.1). Catalysed by purine-nucleoside phosphorylase: deoD; purine-nucleoside/S-methyl-5'-thioadenosine phosphorylase / adenosine deaminase: pgeF.
  Xanthine => Xanthosine 5'-phosphate. Xanthosine 5'-phosphate + Diphosphate <=> Xanthine + 5-Phospho-alpha-D-ribose 1-diphosphate (R02142, EC 2.4.2.22, 2.4.2.8). Catalysed by hypoxanthine phosphoribosyltransferase: hpt; xanthine phosphoribosyltransferase: gpt.
  Xanthosine 5'-phosphate => Xanthosine. Xanthosine 5'-phosphate + H2O <=> Xanthosine + Orthophosphate (R02719, EC 3.1.3.5). Catalysed by 5'/3'-nucleotidase: surE; 5'-nucleotidase / UDP-sugar diphosphatase: G5B38_05980.
  Xanthosine <=> Xanthine. Xanthosine + Orthophosphate <=> Xanthine + alpha-D-Ribose 1-phosphate (R02297, EC 2.4.2.1). Catalysed by purine-nucleoside phosphorylase: deoD.
  ATP => AMP. ATP + H2O <=> AMP + Diphosphate (R00087, EC 3.6.1.9). Catalysed by nucleoside triphosphate diphosphatase: mazG.
  GTP => GMP. GTP + H2O <=> GMP + Diphosphate (R00426, EC 3.6.1.9). Catalysed by nucleoside triphosphate diphosphatase: mazG.
  UTP => UMP. UTP + H2O <=> UMP + Diphosphate (R00662, EC 3.6.1.9, 3.6.1.-). Catalysed by nucleoside triphosphate diphosphatase: mazG; nucleoside triphosphate pyrophosphatase: maf, G5B38_11840.
  CTP => CMP. CTP + H2O <=> CMP + Diphosphate (R00515, EC 3.6.1.9, 3.6.1.-). Catalysed by nucleoside triphosphate diphosphatase: mazG; nucleoside triphosphate pyrophosphatase: maf, G5B38_11840.
  XTP => Xanthosine 5'-phosphate. XTP + H2O <=> Xanthosine 5'-phosphate + Diphosphate (R02720, EC 3.6.1.66). Catalysed by XTP/dITP diphosphohydrolase: rdgB (G5B38_11795).
  dIDP <=> dITP. ATP + dIDP <=> ADP + dITP (R03530, EC 2.7.4.6). Catalysed by nucleoside-diphosphate kinase: ndk.
  dITP => 2'-Deoxyinosine 5'-phosphate. dITP + H2O <=> 2'-Deoxyinosine 5'-phosphate + Diphosphate (R03531, EC 3.6.1.66). Catalysed by XTP/dITP diphosphohydrolase: rdgB.
  2'-Deoxyinosine 5'-phosphate => Deoxyinosine. 2'-Deoxyinosine 5'-phosphate + H2O <=> Deoxyinosine + Orthophosphate (R12958, EC 3.1.3.5, 3.1.3.89). Catalysed by 5'/3'-nucleotidase: surE; 5'-nucleotidase: G5B38_11965; 5'-nucleotidase / UDP-sugar diphosphatase: G5B38_05980.
  Deoxyinosine <=> Hypoxanthine. Deoxyinosine + Orthophosphate <=> Hypoxanthine + 2-Deoxy-D-ribose 1-phosphate (R02748, EC 2.4.2.1). Catalysed by purine-nucleoside phosphorylase: deoD.
  IDP <=> ITP. ATP + IDP <=> ADP + ITP (R00722, EC 2.7.4.6). Catalysed by nucleoside-diphosphate kinase: ndk.
  dAMP <=> dADP. ATP + dAMP <=> ADP + dADP (R01547, EC 2.7.4.3). Catalysed by adenylate kinase: G5B38_16775.
  dAMP => Deoxyadenosine. dAMP + H2O <=> Deoxyadenosine + Orthophosphate (R02088, EC 3.1.3.5, 3.1.3.89). Catalysed by 5'/3'-nucleotidase: surE; 5'-nucleotidase: G5B38_11965; 5'-nucleotidase / UDP-sugar diphosphatase: G5B38_05980.
  Deoxyadenosine <=> Adenine. Deoxyadenosine + Orthophosphate <=> Adenine + 2-Deoxy-D-ribose 1-phosphate (R02557, EC 2.4.2.1). Catalysed by purine-nucleoside phosphorylase: deoD.

## Modules complete in this genome
  Adenine ribonucleotide biosynthesis, IMP => ADP,ATP (M00049)
  Guanine ribonucleotide biosynthesis, IMP => GDP,GTP (M00050)
  Pyrimidine ribonucleotide biosynthesis, UMP => UDP/UTP,CDP/CTP (M00052)
  Guanine ribonucleotide degradation, GMP => Urate (M00959)
  Adenine ribonucleotide degradation, AMP => Urate (M00958)
